One subsystem of KBase model GCF_000307165.1, a genome-scale metabolic model of Amphibacillus xylanus NBRC 15112: 85 reactions and 12 genes.
The model file names no subsystems; reactions are grouped by the subsystem or pathway that their identifiers have in BiGG, VMH, KEGG or MetaCyc, so a group may be only a fragment of its pathway.

- H2O + 1-Acyl-sn-glycero-3-phosphoethanolamine hexadec-9-enoyl <-> H+ + Glycerophosphoethanolamine + hexadecenoate in the cytosol. Lysophospholipase L1 (2-acylglycerophosphoethanolamine, n-C16:1) (periplasm) (EC 3.1.1.5), encoded by AXY_RS09935.
- H2O + 2-Acyl-sn-glycero-3-phosphoethanolamine dodecanoyl <-> H+ + Glycerophosphoethanolamine + ddca in the cytosol. Lysophospholipase L2 (2-acylglycerophosphoethanolamine, n-C12:0) (EC 3.1.1.5), encoded by AXY_RS09935.
- H2O + L-2-Lysophosphatidylethanolamine <-> H+ + Glycerophosphoethanolamine + octadecenoate in the cytosol. Lysophospholipase L1 (2-acylglycerophosphoethanolamine, n-C18:1) (periplasm) (EC 3.1.1.5), encoded by AXY_RS09935.
- H2O + 2-Acyl-sn-glycero-3-phosphoethanolamine (n-C16:0) <-> H+ + Palmitate + Glycerophosphoethanolamine in the cytosol. Lysophospholipase L2 (2-acylglycerophosphoethanolamine, n-C16:0) (EC 3.1.1.5), encoded by AXY_RS09935.
- H2O + 1-hexadecanoyl-sn-glycerol 3-phosphate <-> 2 H+ + Glycerol-3-phosphate + Palmitate in the cytosol. Lysophospholipase L1 (2-acylglycerophosphotidate, n-C16:0) (periplasm) (EC 3.1.1.5), encoded by AXY_RS09935.
- H2O + 2-dodecanoyl-sn-glycerol 3-phosphate <-> 2 H+ + Glycerol-3-phosphate + ddca in the cytosol. Lysophospholipase L2 (2-acylglycerophosphotidate, n-C12:0) (EC 3.1.1.5), encoded by AXY_RS09935.
- H2O + 1-dodecanoyl-sn-glycerol 3-phosphate <-> H+ + Glycerol-3-phosphate + ddca in the cytosol. Lysophospholipase L1 (2-acylglycerophosphotidate, n-C12:0) (periplasm) (EC 3.1.1.5), encoded by AXY_RS09935.
- H2O + 2-octadec-11-enoyl-sn-glycerol 3-phosphate <-> 2 H+ + Glycerol-3-phosphate + octadecenoate in the cytosol. Lysophospholipase L2 (2-acylglycerophosphotidate, n-C18:1) (EC 3.1.1.5), encoded by AXY_RS09935.
- H2O + Glycerophosphoglycerol <-> H+ + Glycerol-3-phosphate + Glycerol in the cytosol. Glycerophosphodiester phosphodiesterase (Glycerophosphoglycerol) (EC 3.1.4.46), encoded by AXY_RS06165 and AXY_RS12010.
- H2O + 1-octadec-11-enoyl-sn-glycerol 3-phosphate <-> 2 H+ + Glycerol-3-phosphate + octadecenoate in the cytosol. Lysophospholipase L1 (2-acylglycerophosphotidate, n-C18:1) (periplasm) (EC 3.1.1.5), encoded by AXY_RS09935.
- NADP + Glycerol-3-phosphate <-> NADPH + H+ + Glycerone-phosphate in the cytosol. sn-Glycerol-3-phosphate:NADP+ 2-oxidoreductase (EC 1.1.1.94), encoded by AXY_RS06365.
- NAD + Glycerol-3-phosphate <-> NADH + H+ + Glycerone-phosphate in the cytosol. sn-Glycerol-3-phosphate:NAD+ 2-oxidoreductase (EC 1.1.1.8, 1.1.1.94), encoded by AXY_RS06365.
- H+ + Glycerol-3-phosphate + Octadecanoyl-ACP -> ACP + 1-octadecanoyl-sn-glycerol 3-phosphate in the cytosol. glycerol-3-phosphate acyltransferase (C18:0) (EC 2.3.1.15), encoded by AXY_RS07835 and AXY_RS06945.
- H2O + 1-octadecanoyl-sn-glycerol 3-phosphate <-> H+ + Glycerol-3-phosphate + ocdca in the cytosol. Lysophospholipase L1 (2-acylglycerophosphotidate, n-C18:0) (periplasm) (EC 3.1.1.5), encoded by AXY_RS09935.
- Glycerol-3-phosphate + CDP-1,2-dihexadecanoylglycerol <-> CMP + Phosphatidylglycerophosphate dihexadecanoyl in the cytosol. Phosphatidylglycerol synthase (n-C16:0) (EC 2.7.8.5), encoded by AXY_RS07355.
- Glycerol-3-phosphate + CDP-1,2-dioctadec-11-enoylglycerol <-> CMP + Phosphatidylglycerophosphate dioctadec-11-enoyl in the cytosol. Phosphatidylglycerol synthase (n-C18:1) (EC 2.7.8.5), encoded by AXY_RS07355.
- H2O + 2-octadecanoyl-sn-glycerol 3-phosphate <-> 2 H+ + Glycerol-3-phosphate + ocdca in the cytosol. Lysophospholipase L2 (2-acylglycerophosphotidate, n-C18:0) (EC 3.1.1.5), encoded by AXY_RS09935.
- H2O + 2-hexadec-9-enoyl-sn-glycerol 3-phosphate <-> 2 H+ + Glycerol-3-phosphate + hexadecenoate in the cytosol. Lysophospholipase L2 (2-acylglycerophosphotidate, n-C16:1) (EC 3.1.1.5), encoded by AXY_RS09935.
- Glycerol-3-phosphate + Dodecanoyl-ACP -> ACP + 1-dodecanoyl-sn-glycerol 3-phosphate in the cytosol. glycerol-3-phosphate acyltransferase (C12:0) (EC 2.3.1.15), encoded by AXY_RS07835 and AXY_RS06945.
- H+ + Dodecanoyl-ACP + 1-dodecanoyl-sn-glycerol 3-phosphate -> ACP + 1,2-didodecanoyl-sn-glycerol 3-phosphate in the cytosol. 1-tetradecanoyl-sn-glycerol 3-phosphate O-acyltransferase (n-C12:0) (EC 2.3.1.51), encoded by AXY_RS06345 and AXY_RS03130.
- CTP + 1,2-didodecanoyl-sn-glycerol 3-phosphate <-> PPi + H+ + CDP-1,2-didodecanoylglycerol in the cytosol. CDP-diacylglycerol synthetase (n-C12:0) (EC 2.7.7.41), encoded by AXY_RS07495.
- Glycerol-3-phosphate + CDP-1,2-didodecanoylglycerol <-> CMP + Phosphatidylglycerophosphate didodecanoyl in the cytosol. Phosphatidylglycerol synthase (n-C12:0) (EC 2.7.8.5), encoded by AXY_RS07355.
- ATP + 1,2-Diacyl-sn-glycerol didodecanoyl <-> ADP + 1,2-didodecanoyl-sn-glycerol 3-phosphate in the cytosol. diacylglycerol kinase (n-C12:0) (EC 2.7.1.107), encoded by AXY_RS05735.
- Glycerol-3-phosphate + CDP-1,2-dioctadecanoylglycerol <-> CMP + Phosphatidylglycerophosphate dioctadecanoyl in the cytosol. Phosphatidylglycerol synthase (n-C18:0) (EC 2.7.8.5), encoded by AXY_RS07355.
- H2O + 2-hexadecanoyl-sn-glycerol 3-phosphate <-> 2 H+ + Glycerol-3-phosphate + Palmitate in the cytosol. Lysophospholipase L2 (2-acylglycerophosphotidate, n-C16:0) (EC 3.1.1.5), encoded by AXY_RS09935.
- Glycerol-3-phosphate + Myristoyl-ACP -> ACP + 1-tetradecanoyl-sn-glycerol 3-phosphate in the cytosol. glycerol-3-phosphate acyltransferase (C14:0) (EC 2.3.1.15), encoded by AXY_RS07835 and AXY_RS06945.
- H+ + Myristoyl-ACP + 1-tetradecanoyl-sn-glycerol 3-phosphate -> ACP + 1,2-ditetradecanoyl-sn-glycerol 3-phosphate in the cytosol. 1-tetradecanoyl-sn-glycerol 3-phosphate O-acyltransferase (n-C14:0) (EC 2.3.1.51), encoded by AXY_RS06345 and AXY_RS03130.
- CTP + 1,2-ditetradecanoyl-sn-glycerol 3-phosphate <-> PPi + H+ + CDP-1,2-ditetradecanoylglycerol in the cytosol. CDP-diacylglycerol synthetase (n-C14:0) (EC 2.7.7.41), encoded by AXY_RS07495.
- Glycerol-3-phosphate + CDP-1,2-ditetradecanoylglycerol <-> CMP + Phosphatidylglycerophosphate ditetradecanoyl in the cytosol. Phosphatidylglycerol synthase (n-C14:0) (EC 2.7.8.5), encoded by AXY_RS07355.
- ATP + 1,2-Diacyl-sn-glycerol ditetradecanoyl <-> ADP + 1,2-ditetradecanoyl-sn-glycerol 3-phosphate in the cytosol. diacylglycerol kinase (n-C14:0) (EC 2.7.1.107), encoded by AXY_RS05735.
- H2O + 1-tetradecanoyl-sn-glycerol 3-phosphate <-> H+ + Glycerol-3-phosphate + Myristic acid in the cytosol. Lysophospholipase L1 (2-acylglycerophosphotidate, n-C14:0) (periplasm) (EC 3.1.1.5), encoded by AXY_RS09935.
- 2 H+ + Glycerol-3-phosphate + Octadecenoyl-ACP -> ACP + 1-octadec-11-enoyl-sn-glycerol 3-phosphate in the cytosol. glycerol-3-phosphate acyltransferase (C18:1) (EC 2.3.1.15), encoded by AXY_RS07835 and AXY_RS06945.
- H+ + Octadecenoyl-ACP + 1-octadec-11-enoyl-sn-glycerol 3-phosphate -> ACP + 1,2-dioctadec-11-enoyl-sn-glycerol 3-phosphate in the cytosol. 1-octadec-7-enoyl-sn-glycerol 3-phosphate O-acyltransferase (n-C18:1) (EC 2.3.1.51), encoded by AXY_RS06345 and AXY_RS03130.
- ATP + 1,2-Diacyl-sn-glycerol dioctadec-11-enoyl <-> ADP + 1,2-dioctadec-11-enoyl-sn-glycerol 3-phosphate in the cytosol. diacylglycerol kinase (n-C18:1) (EC 2.7.1.107), encoded by AXY_RS05735.
- CTP + 1,2-dioctadec-11-enoyl-sn-glycerol 3-phosphate <-> PPi + H+ + CDP-1,2-dioctadec-11-enoylglycerol in the cytosol. CDP-diacylglycerol synthetase (n-C18:1) (EC 2.7.7.41), encoded by AXY_RS07495.
- Glycerol-3-phosphate + CDP-1,2-ditetradec-7-enoylglycerol <-> CMP + Phosphatidylglycerophosphate ditetradec-7-enoyl in the cytosol. Phosphatidylglycerol synthase (n-C14:1) (EC 2.7.8.5), encoded by AXY_RS07355.
- H2O + Glycerophosphoethanolamine <-> H+ + Glycerol-3-phosphate + Aminoethanol in the cytosol. sn-Glycero-3-phosphoethanolamine glycerophosphohydrolase (EC 3.1.4.2, 3.1.4.46), encoded by AXY_RS06165 and AXY_RS12010.
- CTP + Glycerol-3-phosphate <-> PPi + CDPglycerol in the cytosol. CTP:sn-glycerol-3-phosphate cytidylyltransferase (EC 2.7.7.39), encoded by AXY_RS10260.
- H2O + 2-tetradecanoyl-sn-glycerol 3-phosphate <-> 2 H+ + Glycerol-3-phosphate + Myristic acid in the cytosol. Lysophospholipase L2 (2-acylglycerophosphotidate, n-C14:0) (EC 3.1.1.5), encoded by AXY_RS09935.
- 2 H+ + Glycerol-3-phosphate + Tetradecenoyl-ACP -> ACP + 1-tetradec-7-enoyl-sn-glycerol 3-phosphate in the cytosol. glycerol-3-phosphate acyltransferase (C14:1) (EC 2.3.1.15), encoded by AXY_RS07835 and AXY_RS06945.
- H2O + 1-tetradec-7-enoyl-sn-glycerol 3-phosphate -> 2 H+ + Glycerol-3-phosphate + tetradecenoate in the cytosol. Lysophospholipase L1 (2-acylglycerophosphotidate, n-C14:1) (periplasm) (EC 3.1.1.5), encoded by AXY_RS09935.
- 2 H+ + Glycerol-3-phosphate + Hexadecenoyl-ACP -> ACP + 1-hexadec-9-enoyl-sn-glycerol 3-phosphate in the cytosol. glycerol-3-phosphate acyltransferase (C16:1) (EC 2.3.1.15), encoded by AXY_RS07835 and AXY_RS06945.
- H+ + Hexadecenoyl-ACP + 1-hexadec-9-enoyl-sn-glycerol 3-phosphate -> ACP + 1,2-dihexadec-9-enoyl-sn-glycerol 3-phosphate in the cytosol. 1-hexadec-7-enoyl-sn-glycerol 3-phosphate O-acyltransferase (n-C16:1) (EC 2.3.1.51), encoded by AXY_RS06345 and AXY_RS03130.
- CTP + 1,2-dihexadec-9-enoyl-sn-glycerol 3-phosphate <-> PPi + H+ + CDP-1,2-dihexadec-9-enoylglycerol in the cytosol. CDP-diacylglycerol synthetase (n-C16:1) (EC 2.7.7.41), encoded by AXY_RS07495.
- Glycerol-3-phosphate + CDP-1,2-dihexadec-9-enoylglycerol <-> CMP + Phosphatidylglycerophosphate dihexadec-9-enoyl in the cytosol. Phosphatidylglycerol synthase (n-C16:1) (EC 2.7.8.5), encoded by AXY_RS07355.
- ATP + 1,2-Diacyl-sn-glycerol dihexadec-9-enoyl <-> ADP + 1,2-dihexadec-9-enoyl-sn-glycerol 3-phosphate in the cytosol. diacylglycerol kinase (n-C16:1) (EC 2.7.1.107), encoded by AXY_RS05735.
- H2O + 1-hexadec-9-enoyl-sn-glycerol 3-phosphate <-> 2 H+ + Glycerol-3-phosphate + hexadecenoate in the cytosol. Lysophospholipase L1 (2-acylglycerophosphotidate, n-C16:1) (periplasm) (EC 3.1.1.5), encoded by AXY_RS09935.
- 2 H+ + Glycerol-3-phosphate + Palmitoyl-ACP -> ACP + 1-hexadecanoyl-sn-glycerol 3-phosphate in the cytosol. glycerol-3-phosphate acyltransferase (C16:0) (EC 2.3.1.15), encoded by AXY_RS07835 and AXY_RS06945.
- H+ + Palmitoyl-ACP + 1-hexadecanoyl-sn-glycerol 3-phosphate -> ACP + 1,2-dihexadecanoyl-sn-glycerol 3-phosphate in the cytosol. 1-hexadecanoyl-sn-glycerol 3-phosphate O-acyltransferase (n-C16:0) (EC 2.3.1.51), encoded by AXY_RS06345 and AXY_RS03130.
- ATP + 1,2-Diacyl-sn-glycerol dihexadecanoyl <-> ADP + 1,2-dihexadecanoyl-sn-glycerol 3-phosphate in the cytosol. diacylglycerol kinase (n-C16:0) (EC 2.7.1.107), encoded by AXY_RS05735.
- CTP + 1,2-dihexadecanoyl-sn-glycerol 3-phosphate <-> PPi + H+ + CDP-1,2-dihexadecanoylglycerol in the cytosol. CDP-diacylglycerol synthetase (n-C16:0) (EC 2.7.7.41), encoded by AXY_RS07495.
- H2O + 1-Acyl-sn-glycero-3-phosphoglycerol hexadec-9-enoyl <-> H+ + Glycerophosphoglycerol + hexadecenoate in the cytosol. Lysophospholipase L1 (2-acylglycerophosphoglycerol, n-C16:1) (periplasm) (EC 3.1.1.5), encoded by AXY_RS09935.
- H2O + 2-Acyl-sn-glycero-3-phosphoglycerol dodecanoyl <-> H+ + ddca + Glycerophosphoglycerol in the cytosol. Lysophospholipase L2 (2-acylglycerophosphoglycerol, n-C12:0) (EC 3.1.1.5), encoded by AXY_RS09935.
- H2O + 1-Acyl-sn-glycero-3-phosphoethanolamine dodecanoyl <-> H+ + Glycerophosphoethanolamine + ddca in the cytosol. Lysophospholipase L1 (2-acylglycerophosphoethanolamine, n-C12:0) (periplasm) (EC 3.1.1.5), encoded by AXY_RS09935.
- H2O + 2-Acyl-sn-glycero-3-phosphoethanolamine octadec-11-enoyl <-> H+ + Glycerophosphoethanolamine + octadecenoate in the cytosol. Lysophospholipase L2 (2-acylglycerophosphoethanolamine, n-C18:1) (EC 3.1.1.5), encoded by AXY_RS09935.
- H2O + 2-Acyl-sn-glycero-3-phosphoethanolamine tetradecanoyl <-> H+ + Glycerophosphoethanolamine + Myristic acid in the cytosol. Lysophospholipase L2 (2-acylglycerophosphoethanolamine, n-C14:0) (EC 3.1.1.5), encoded by AXY_RS09935.
- H2O + 2-Acyl-sn-glycero-3-phosphoethanolamine (n-C18:0) <-> H+ + Glycerophosphoethanolamine + ocdca in the cytosol. Lysophospholipase L2 (2-acylglycerophosphoethanolamine, n-C18:0) (EC 3.1.1.5), encoded by AXY_RS09935.
- H2O + 1-Acyl-sn-glycero-3-phosphoethanolamine tetradecanoyl <-> H+ + Glycerophosphoethanolamine + Myristic acid in the cytosol. Lysophospholipase L1 (2-acylglycerophosphoethanolamine, n-C14:0) (periplasm) (EC 3.1.1.5), encoded by AXY_RS09935.
- H2O + 1-Acyl-sn-glycero-3-phosphoethanolamine hexadecanoyl <-> H+ + Palmitate + Glycerophosphoethanolamine in the cytosol. Lysophospholipase L1 (2-acylglycerophosphoethanolamine, n-C16:0) (periplasm) (EC 3.1.1.5), encoded by AXY_RS09935.
- H2O + 1-Acyl-sn-glycero-3-phosphoglycerol hexadecanoyl <-> H+ + Palmitate + Glycerophosphoglycerol in the cytosol. Lysophospholipase L1 (2-acylglycerophosphoglycerol, n-C16:0) (periplasm) (EC 3.1.1.5), encoded by AXY_RS09935.
- H2O + 2-Acyl-sn-glycero-3-phosphoglycerol hexadecanoyl <-> H+ + Palmitate + Glycerophosphoglycerol in the cytosol. Lysophospholipase L2 (2-acylglycerophosphoglycerol, n-C16:0) (EC 3.1.1.5), encoded by AXY_RS09935.
- H2O + 1-Acyl-sn-glycero-3-phosphoglycerol octadecanoyl <-> H+ + ocdca + Glycerophosphoglycerol in the cytosol. Lysophospholipase L1 (2-acylglycerophosphoglycerol, n-C18:0) (periplasm) (EC 3.1.1.5), encoded by AXY_RS09935.
- H2O + 2-Acyl-sn-glycero-3-phosphoglycerol octadecanoyl <-> H+ + ocdca + Glycerophosphoglycerol in the cytosol. Lysophospholipase L2 (2-acylglycerophosphoglycerol, n-C18:0) (EC 3.1.1.5), encoded by AXY_RS09935.
- H+ + ocdca + 1-Acyl-sn-glycero-3-phosphoglycerol octadecanoyl -> H2O + Phosphatidylglycerol dioctadecanoyl in the cytosol. Phospholipase A2 (phosphatidylglycerol, n-C18:0) (periplasm) (EC 3.1.1.4), no gene assigned.
- 3 H+ + ocdca + L-2-Lysophosphatidylethanolamine -> H2O + phosphatidylethanolamine dioctadecanoyl in the cytosol. Phospholipase A2 (phosphatidylethanolamine, n-C18:0) (periplasm) (EC 3.1.1.4), no gene assigned.
- H2O + 1-Acyl-sn-glycero-3-phosphoglycerol tetradec-7-enoyl <-> H+ + Glycerophosphoglycerol + tetradecenoate in the cytosol. Lysophospholipase L1 (2-acylglycerophosphoglycerol, n-C14:1) (periplasm) (EC 3.1.1.5), encoded by AXY_RS09935.
- H2O + 2-Acyl-sn-glycero-3-phosphoglycerol tetradecanoyl <-> H+ + Glycerophosphoglycerol + Myristic acid in the cytosol. Lysophospholipase L2 (2-acylglycerophosphoglycerol, n-C14:0) (EC 3.1.1.5), encoded by AXY_RS09935.
- H2O + 2-Acyl-sn-glycero-3-phosphoglycerol octadec-11-enoyl <-> H+ + Glycerophosphoglycerol + octadecenoate in the cytosol. Lysophospholipase L2 (2-acylglycerophosphoglycerol, n-C18:1) (EC 3.1.1.5), encoded by AXY_RS09935.
- H2O + 1-Acyl-sn-glycero-3-phosphoglycerol dodecanoyl <-> H+ + ddca + Glycerophosphoglycerol in the cytosol. Lysophospholipase L1 (2-acylglycerophosphoglycerol, n-C12:0) (periplasm) (EC 3.1.1.5), encoded by AXY_RS09935.
- H2O + 1-Acyl-sn-glycero-3-phosphoglycerol tetradecanoyl <-> H+ + Glycerophosphoglycerol + Myristic acid in the cytosol. Lysophospholipase L1 (2-acylglycerophosphoglycerol, n-C14:0) (periplasm) (EC 3.1.1.5), encoded by AXY_RS09935.
- H2O + 1-Acyl-sn-glycero-3-phosphoglycerol octadec-11-enoyl <-> H+ + Glycerophosphoglycerol + octadecenoate in the cytosol. Lysophospholipase L1 (2-acylglycerophosphoglycerol, n-C18:1) (periplasm) (EC 3.1.1.5), encoded by AXY_RS09935.
- H2O + 2-Acyl-sn-glycero-3-phosphoglycerol hexadec-9-enoyl <-> H+ + Glycerophosphoglycerol + hexadecenoate in the cytosol. Lysophospholipase L2 (2-acylglycerophosphoglycerol, n-C16:1) (EC 3.1.1.5), encoded by AXY_RS09935.
- H2O + 2-Acyl-sn-glycero-3-phosphoethanolamine hexadec-9-enoyl <-> H+ + Glycerophosphoethanolamine + hexadecenoate in the cytosol. Lysophospholipase L2 (2-acylglycerophosphoethanolamine, n-C16:1) (EC 3.1.1.5), encoded by AXY_RS09935.
- H2O + 1-Acyl-sn-glycero-3-phosphoethanolamine tetradec-7-enoyl <-> H+ + Glycerophosphoethanolamine + tetradecenoate in the cytosol. Lysophospholipase L1 (2-acylglycerophosphoethanolamine, n-C14:1) (periplasm) (EC 3.1.1.5), encoded by AXY_RS09935.
- H+ + Tetradecenoyl-ACP + 1-tetradec-7-enoyl-sn-glycerol 3-phosphate -> ACP + 1,2-ditetradec-7-enoyl-sn-glycerol 3-phosphate in the cytosol. 1-tetradec-7-enoyl-sn-glycerol 3-phosphate O-acyltransferase (n-C14:1) (EC 2.3.1.51), encoded by AXY_RS06345 and AXY_RS03130.
- ATP + 1,2-Diacyl-sn-glycerol ditetradec-7-enoyl <-> ADP + 1,2-ditetradec-7-enoyl-sn-glycerol 3-phosphate in the cytosol. diacylglycerol kinase (n-C14:1) (EC 2.7.1.107), encoded by AXY_RS05735.
- CTP + 1,2-ditetradec-7-enoyl-sn-glycerol 3-phosphate <-> PPi + H+ + CDP-1,2-ditetradec-7-enoylglycerol in the cytosol. CDP-diacylglycerol synthetase (n-C14:1) (EC 2.7.7.41), encoded by AXY_RS07495.
- 2 H+ + Octadecanoyl-ACP + 1-octadecanoyl-sn-glycerol 3-phosphate -> ACP + 1,2-dioctadecanoyl-sn-glycerol 3-phosphate in the cytosol. 1-octadecanoyl-sn-glycerol 3-phosphate O-acyltransferase (n-C18:0) (EC 2.3.1.51), encoded by AXY_RS06345 and AXY_RS03130.
- CTP + 1,2-dioctadecanoyl-sn-glycerol 3-phosphate <-> PPi + H+ + CDP-1,2-dioctadecanoylglycerol in the cytosol. CDP-diacylglycerol synthetase (n-C18:0) (EC 2.7.7.41), encoded by AXY_RS07495.
- ATP + 1,2-Diacyl-sn-glycerol dioctadecanoyl <-> ADP + 1,2-dioctadecanoyl-sn-glycerol 3-phosphate in the cytosol. diacylglycerol kinase (n-C18:0) (EC 2.7.1.107), encoded by AXY_RS05735.
- H2O + Glycerophosphocholine -> H+ + Glycerol-3-phosphate + Choline in the cytosol. sn-Glycero-3-phosphocholine glycerophosphohydrolase (EC 3.1.4.2, 3.1.4.46), encoded by AXY_RS06165 and AXY_RS12010.
- H2O + 2-Acyl-sn-glycero-3-phosphoglycerol tetradec-7-enoyl -> H+ + Glycerophosphoglycerol + tetradecenoate in the cytosol. Lysophospholipase L2 (2-acylglycerophosphoglycerol, n-C14:1) (EC 3.1.1.5), encoded by AXY_RS09935.
- H2O + 2-Acyl-sn-glycero-3-phosphoethanolamine tetradec-7-enoyl -> H+ + Glycerophosphoethanolamine + tetradecenoate in the cytosol. Lysophospholipase L2 (2-acylglycerophosphoethanolamine, n-C14:1) (EC 3.1.1.5), encoded by AXY_RS09935.
- H2O + H+ + L-2-Lysophosphatidylethanolamine -> Glycerophosphoethanolamine + ocdca in the cytosol. Lysophospholipase L1 (2-acylglycerophosphoethanolamine, n-C18:0) (periplasm) (EC 3.1.1.5), encoded by AXY_RS09935.
- H2O + 2-tetradec-7-enoyl-sn-glycerol 3-phosphate -> 2 H+ + Glycerol-3-phosphate + tetradecenoate in the cytosol. Lysophospholipase L2 (2-acylglycerophosphotidate, n-C14:1) (EC 3.1.1.5), encoded by AXY_RS09935.

Subsystem: Glycerophospholipid metabolism